A KEGG organism pathway
Organism: Methanosarcina sp. 795 (Prokaryotes > Archaea > Methanobacteriota > Methanosarcina)
Derived from the reference map by orthology, which does not show that the pathway is active here.
Only part of this genome's gene assignments is listed here.

## Reactions
Riboflavin => FMN. CTP + Riboflavin <=> CDP + FMN (R08574, EC 2.7.1.161). Catalysed by riboflavin kinase, archaea type: AAY43_04480.

The pathway described above: Riboflavin metabolism - Methanosarcina sp. 795
KEGG pathway metw00740
Class: Metabolism > Metabolism of cofactors and vitamins
